# De Novo Triacylglycerol Biosynthesis TG(18:0/16:0/18:0) (SMP0018287, PW019162)

Organism: Homo sapiens
Category: Metabolite Pathway / Metabolic

## Summary
A triglyceride (TG, triacylglycerol, TAG, or triacylglyceride) is an ester derived from glycerol and three fatty acids. Triglycerides are the main constituents of body fat in humans and other animals, as well as vegetable fat. They are also present in the blood to enable the bidirectional transference of adipose fat and blood glucose from the liver, and are a major component of human skin oils. (Wikipedia) De novo biosynthesis of triglycerides is also known as the phosphatidic acid pathway, and it is mainly associated with the liver and adipose tissue. All membrane-localized enzymes are coloured dark green in the image. First, dihydroxyacetone phosphate (or glycerone phosphate) from glycolysis is used by the cytosolic enzyme glycerol-3-phosphate dehydrogenase [NAD(+)] to synthesize sn-glycerol 3-phosphate. Second, the mitochondrial outer membrane enzyme glycerol-3-phosphate acyltransferase esterifies an acyl-group to the sn-1 position of sn-glycerol 3-phosphate to form 1-acyl-sn-glycerol 3-phosphate (lysophosphatidic acid or LPA). The next three steps are localized to the endoplasmic reticulum membrane. The enzyme 1-acyl-sn-glycerol-3-phosphate acyltransferase converts LPA into phosphatidic acid (1,2-diacyl-sn-glycerol 3-phosphate) by esterifying an acyl-group to the sn-2 position of the glycerol backbone. Next, magnesium-dependent phosphatidate phosphatase catalyzes the conversion of phosphatidic acid into diacylglycerol. Last, the enzyme diacylglycerol O-acyltransferase synthesizes triacylglycerol from diacylglycerol and a fatty acyl-CoA.

## Proteins
Glycerol-3-phosphate acyltransferase 1, mitochondrial (GPAM, Q9HCL2); Glycerol-3-phosphate dehydrogenase [NAD(+)], cytoplasmic (GPD1, P21695); 1-acyl-sn-glycerol-3-phosphate acyltransferase alpha (AGPAT1, Q99943); Diacylglycerol O-acyltransferase 1 (DGAT1, O75907); Phosphatidate phosphatase LPIN1 (LPIN1, Q14693)

## Metabolites
Coenzyme A; DG(18:0/16:0/0:0); Dihydroxyacetone phosphate; Glycerol 3-phosphate; Hydrogen Ion; LPA(18:0/0:0); NAD; NADH; PA(18:0/16:0); Palmityl-CoA; Phosphate; Stearoyl-CoA; TG(18:0/16:0/18:0); Water

## Reactions and transport
1. NADH + Dihydroxyacetone phosphate + Hydrogen Ion => NAD + Glycerol 3-phosphate; catalyst: Glycerol-3-phosphate dehydrogenase [NAD(+)], cytoplasmic (GPD1)
2. Stearoyl-CoA + Glycerol 3-phosphate => Coenzyme A + LPA(18:0/0:0); catalyst: Glycerol-3-phosphate acyltransferase 1, mitochondrial (GPAM)
3. LPA(18:0/0:0) + Palmityl-CoA => Coenzyme A + PA(18:0/16:0); catalyst: 1-acyl-sn-glycerol-3-phosphate acyltransferase alpha (AGPAT1)
4. Water + PA(18:0/16:0) => Phosphate + DG(18:0/16:0/0:0); catalyst: Phosphatidate phosphatase LPIN1 (LPIN1)
5. Stearoyl-CoA + DG(18:0/16:0/0:0) => Coenzyme A + TG(18:0/16:0/18:0); catalyst: Diacylglycerol O-acyltransferase 1 (DGAT1)

## Linked pathways
Glycolysis via Dihydroxyacetone phosphate

## References
PMID 18238778, PMID 21873652, PMID 16214399, PMID 8944226, PMID 24549054, PMID 7772607, PMID 14702039, PMID 17974005